Carbon metabolism - Stieleria bergensis SV_7m_r
KEGG pathway sber01200
Organism: Stieleria bergensis SV_7m_r (Prokaryotes > Bacteria > Planctomycetota > Pirellulales)
The steps and any description are KEGG's general ones. This genome's genes are matched to them by orthology.
Only part of this genome's gene assignments is listed here.
Class: Pathway map

Glycine cleavage system (module M00621, partly present):
1. Glycine + Lipoylprotein => [Protein]-S8-aminomethyldihydrolipoyllysine + CO2. Reaction R03425.
2. [Protein]-S8-aminomethyldihydrolipoyllysine + Tetrahydrofolate <=> Dihydrolipoylprotein + 5,10-Methylenetetrahydrofolate + Ammonia (R04125, EC 2.1.2.10). Catalysed by glycine cleavage system T protein (aminomethyltransferase): gcvT (SV7mr_05860).
3. Dihydrolipoylprotein => Lipoylprotein. Dihydrolipoylprotein + NAD+ <=> Lipoylprotein + NADH + H+ (R03815, EC 1.8.1.4). Catalysed by dihydrolipoyl dehydrogenase: lpdA (SV7mr_40810), lpd (SV7mr_45080).
4. From the substrate of step 2: Glycine + Tetrahydrofolate => Ammonia + 5,10-Methylenetetrahydrofolate. Glycine + Tetrahydrofolate + NAD+ <=> 5,10-Methylenetetrahydrofolate + Ammonia + CO2 + NADH + H+ (R01221, EC 1.4.1.27). Catalysed by dihydrolipoyl dehydrogenase: lpdA, lpd; glycine cleavage system T protein (aminomethyltransferase): gcvT.

Further reactions:
  Fumarate <=> (S)-Malate. (S)-Malate <=> Fumarate + H2O (R01082, EC 4.2.1.2). Catalysed by fumarate hydratase, class II: fumC (SV7mr_16970).
  Succinate <=> Succinyl-CoA. ATP + Succinate + CoA <=> ADP + Orthophosphate + Succinyl-CoA (R00405, EC 6.2.1.5). Catalysed by succinyl-CoA synthetase alpha subunit: sucD_1 (SV7mr_09950); succinyl-CoA synthetase beta subunit: sucC (SV7mr_09940).
  Pyruvate => Oxaloacetate. ATP + Pyruvate + HCO3- <=> ADP + Orthophosphate + Oxaloacetate (R00344, EC 6.4.1.1). Catalysed by pyruvate carboxylase: cfiB (SV7mr_32520).
  D-Fructose 6-phosphate => D-Fructose 1,6-bisphosphate. ATP + D-Fructose 6-phosphate <=> ADP + D-Fructose 1,6-bisphosphate (R00756, EC 2.7.1.11). Catalysed by ATP-dependent phosphofructokinase / diphosphate-dependent phosphofructokinase: pfp (SV7mr_47020).
  Phosphoenolpyruvate => Pyruvate. ATP + Pyruvate <=> ADP + Phosphoenolpyruvate (R00200, EC 2.7.1.40). Catalysed by pyruvate kinase: pykF (SV7mr_01720).
  Acetyl phosphate <=> Acetyl-CoA. Acetyl-CoA + Orthophosphate <=> CoA + Acetyl phosphate (R00230, EC 2.3.1.8). Catalysed by putative phosphotransacetylase: pduL (SV7mr_42450).
  Acetate => Acetyl-CoA. ATP + Acetate + CoA <=> AMP + Diphosphate + Acetyl-CoA (R00235, EC 6.2.1.1). Catalysed by acetyl-CoA synthetase: acsA (SV7mr_32190).
  Pyruvate => Acetyl-CoA. Pyruvate + CoA + NAD+ <=> Acetyl-CoA + CO2 + NADH + H+ (R00209, EC 1.2.1.104). Catalysed by dihydrolipoyl dehydrogenase: lpdA, lpd.
  2-Oxoglutarate => Succinyl-CoA. 2-Oxoglutarate + CoA + NAD+ <=> Succinyl-CoA + CO2 + NADH + H+ (R08549, EC 1.2.1.105). Catalysed by dihydrolipoyl dehydrogenase: lpdA, lpd.
  D-Glucono-1,5-lactone => D-Gluconic acid. D-Glucono-1,5-lactone + H2O <=> D-Gluconic acid (R01519, EC 3.1.1.17). Catalysed by gluconolactonase: gnl_1 (SV7mr_06490).
